Glycolysis / Gluconeogenesis in Psychrobacter sp.
Subsystem of Psychrobacter_sp__S23_bc19__testmultiplegenomes_RAST_fbamodel_SEED_model (TheMEMOLab/SalmonMicrobialGenomeAtlas_SMGA), a genome-scale metabolic model of Psychrobacter sp.. It holds 16 reactions and 22 genes.
The model file names no subsystems; reactions are grouped by the subsystem or pathway that their identifiers have in BiGG, VMH, KEGG or MetaCyc, so a group may be only a fragment of its pathway.

reaction | equation | compartment | EC | gene rule | PMID
rxn02380_c0: beta-D-Glucose 6-phosphate ketol-isomerase | beta-D-Glucose 6-phosphate <-> D-fructose-6-phosphate | cytosol_0 | 5.3.1.9 | Psychrobacter_sp._S23_bc19__testmultiplegenomes.RAST.CDS.2699 | -
rxn00499_c0: (S)-Lactate:NAD+ oxidoreductase | NAD + L-Lactate <-> NADH + Pyruvate + H+ | cytosol_0 | 1.1.1.27 | Psychrobacter_sp._S23_bc19__testmultiplegenomes.RAST.CDS.483 or Psychrobacter_sp._S23_bc19__testmultiplegenomes.RAST.CDS.1262 | -
rxn00011_c0: pyruvate thiamin diphosphate acetaldehydetransferase decarboxylating | Pyruvate + TPP + H+ -> CO2 + 2-Hydroxyethyl-ThPP | cytosol_0 | 1.2.4.1, 2.2.1.6, 4.1.1.1 | (Psychrobacter_sp._S23_bc19__testmultiplegenomes.RAST.CDS.2192 and Psychrobacter_sp._S23_bc19__testmultiplegenomes.RAST.CDS.2193) or Psychrobacter_sp._S23_bc19__testmultiplegenomes.RAST.CDS.1657 or Psychrobacter_sp._S23_bc19__testmultiplegenomes.RAST.CDS.928 | -
rxn02342_c0: 2-(alpha-Hydroxyethyl)thiamine diphosphate:lipoamide | Lipoamide + 2-Hydroxyethyl-ThPP -> TPP + S-Acetyldihydrolipoamide | cytosol_0 | 1.2.4.1 | Psychrobacter_sp._S23_bc19__testmultiplegenomes.RAST.CDS.928 | -
rxn01871_c0: acetyl-CoA:enzyme N6-(dihydrolipoyl)lysine S-acetyltransferase | CoA + S-Acetyldihydrolipoamide -> Acetyl-CoA + Dihydrolipoamide | cytosol_0 | 2.3.1.12 | Psychrobacter_sp._S23_bc19__testmultiplegenomes.RAST.CDS.929 | -
rxn00544_c0: rxn00544 | 2-Hydroxyethyl-ThPP -> TPP + Acetaldehyde | cytosol_0 | 4.1.1.1 | Psychrobacter_sp._S23_bc19__testmultiplegenomes.RAST.CDS.1657 | -
rxn00506_c0: Acetaldehyde:NAD+ oxidoreductase | H2O + NAD + Acetaldehyde -> NADH + Acetate + 2 H+ | cytosol_0 | 1.2.1.3, 1.2.1.5 | Psychrobacter_sp._S23_bc19__testmultiplegenomes.RAST.CDS.1558 or Psychrobacter_sp._S23_bc19__testmultiplegenomes.RAST.CDS.967 or Psychrobacter_sp._S23_bc19__testmultiplegenomes.RAST.CDS.539 | -
rxn00175_c0: Acetate:CoA ligase (AMP-forming) | ATP + CoA + Acetate -> PPi + AMP + Acetyl-CoA + H+ | cytosol_0 | 6.2.1.1 | Psychrobacter_sp._S23_bc19__testmultiplegenomes.RAST.CDS.864 or Psychrobacter_sp._S23_bc19__testmultiplegenomes.RAST.CDS.2588 | -
rxn00543_c0: Ethanol:NAD+ oxidoreductase | NAD + Ethanol <-> NADH + H+ + Acetaldehyde | cytosol_0 | 1.1.1.1, 1.1.1.71 | Psychrobacter_sp._S23_bc19__testmultiplegenomes.RAST.CDS.538 or Psychrobacter_sp._S23_bc19__testmultiplegenomes.RAST.CDS.1416 or Psychrobacter_sp._S23_bc19__testmultiplegenomes.RAST.CDS.1920 | -
rxn01106_c0: 2-Phospho-D-glycerate 2,3-phosphomutase | 2-Phospho-D-glycerate <-> 3-Phosphoglycerate | cytosol_0 | 5.4.2.1, 5.4.2.11, 5.4.2.12 | Psychrobacter_sp._S23_bc19__testmultiplegenomes.RAST.CDS.1870 | -
rxn01100_c0: ATP:3-phospho-D-glycerate 1-phosphotransferase | ATP + 3-Phosphoglycerate <-> ADP + 1,3-Bisphospho-D-glycerate | cytosol_0 | 2.7.2.3 | Psychrobacter_sp._S23_bc19__testmultiplegenomes.RAST.CDS.1861 | -
rxn00781_c0: D-Glyceraldehyde-3-phosphate:NAD+ oxidoreductase(phosphorylating) | NAD + Phosphate + Glyceraldehyde3-phosphate <-> NADH + H+ + 1,3-Bisphospho-D-glycerate | cytosol_0 | 1.2.1.12, 1.2.1.59 | Psychrobacter_sp._S23_bc19__testmultiplegenomes.RAST.CDS.541 | -
rxn00782_c0: D-Glyceraldehyde-3-phosphate:NADP+ oxidoreductase(phosphorylating) | NADPH + H+ + 1,3-Bisphospho-D-glycerate -> NADP + Phosphate + Glyceraldehyde3-phosphate | cytosol_0 | 1.2.1.13, 1.2.1.59 | Psychrobacter_sp._S23_bc19__testmultiplegenomes.RAST.CDS.659 | -
rxn00747_c0: D glyceraldehyde 3 phosphate aldose ketose isomerase | Glyceraldehyde3-phosphate <-> Glycerone-phosphate | cytosol_0 | 5.3.1.1 | Psychrobacter_sp._S23_bc19__testmultiplegenomes.RAST.CDS.2788 | -
rxn00459_c0: 2 phospho D glycerate hydro lyase phosphoenolpyruvate forming | 2-Phospho-D-glycerate <-> H2O + Phosphoenolpyruvate | cytosol_0 | 4.2.1.11 | Psychrobacter_sp._S23_bc19__testmultiplegenomes.RAST.CDS.501 | -
rxn00704_c0: alpha-D-Glucose 1-phosphate 1,6-phosphomutase | D-glucose-6-phosphate -> Glucose-1-phosphate | cytosol_0 | 5.4.2.2, 5.4.2.5 | unknown gene | -